One subsystem of AGORA2 Streptococcus pneumoniae CDC3059 06, a genome-scale metabolic model of Streptococcus pneumoniae CDC3059 06, version 2.01: 6 reactions and 4 genes.

1. L-arabinitol:NADP oxidoreductase, EC 1.1.1.21
   L-arabinitol + Nicotinamide adenine dinucleotide phosphate <-> L-arabinose + proton + Nicotinamide adenine dinucleotide phosphate - reduced  (cytosol)
   Genes: SP305906_RS07610

2. L-arabinose isomerase, EC 5.3.1.4
   L-arabinose <-> L-Ribulose  (cytosol)

3. 2-dehydro-3-deoxygluconokinase, EC 2.7.1.178, 2.7.1.45
   2-Dehydro-3-deoxy-D-gluconate + ATP -> 2-Dehydro-3-deoxy-D-gluconate 6-phosphate + ADP + proton  (cytosol)
   Genes: SP305906_RS13525

4. L-ribulose-5-phosphate 3-epimerase, EC 5.1.3.22, 5.-.-.-
   L-Ribulose 5-phosphate <-> L-Xylulose 5-phosphate  (cytosol)
   Genes: 453365.4.2167_38.peg

5. L-ribulose-phosphate 4-epimerase, EC 5.1.3.4
   L-Ribulose 5-phosphate <-> D-xylulose 5-phosphate(2-)  (cytosol)
   Genes: SP305906_RS13285

6. xylose isomerase, EC 5.3.1.5
   aldehydo-D-xylose <-> D-xylulose  (cytosol)

Genes: SP305906_RS07610, SP305906_RS13525, 453365.4.2167_38.peg, SP305906_RS13285

Subsystem: Pentose and glucuronate interconversions